# Sulfur metabolism - Listeria monocytogenes 08-5923 (serotype 1/2a)
KEGG pathway lmy00920
Organism: Listeria monocytogenes 08-5923 (serotype 1/2a) (Prokaryotes > Bacteria > Bacilli > Listeria)
The steps and any description are KEGG's general ones. This genome's genes are matched to them by orthology.
Class: Metabolism > Energy metabolism

[Cysteine biosynthesis, serine => cysteine (module M00021, complete in this genome)]
(1) L-Serine => O-Acetyl-L-serine. L-Serine + Acetyl-CoA <=> O-Acetyl-L-serine + CoA (R00586, EC 2.3.1.30). Catalysed by serine O-acetyltransferase: cysE (LM5923_0279).
(2) O-Acetyl-L-serine + Hydrogen sulfide => L-Cysteine. O-Acetyl-L-serine + Hydrogen sulfide <=> L-Cysteine + Acetate (R00897, EC 2.5.1.47). Catalysed by cysteine synthase: cysK (LM5923_2744).

[Further reactions]
* 3'-Phosphoadenylyl sulfate => Adenylyl sulfate. 3'-Phosphoadenylyl sulfate + H2O <=> Adenylyl sulfate + Orthophosphate (R00508, EC 3.1.3.7). Catalysed by bifunctional oligoribonuclease and PAP phosphatase NrnA: LM5923_1673.
* O-Succinyl-L-homoserine + Hydrogen sulfide => Succinate + L-Homocysteine. O-Succinyl-L-homoserine + Hydrogen sulfide <=> L-Homocysteine + Succinate (R01288, EC 2.5.1.48). Catalysed by cystathionine gamma-synthase: LM5923_1779.
* L-Homoserine => O-Succinyl-L-homoserine. Succinyl-CoA + L-Homoserine <=> CoA + O-Succinyl-L-homoserine (R01777, EC 2.3.1.46). Catalysed by homoserine O-acetyltransferase/O-succinyltransferase: metX (LM5923_0621).
* Alkanesulfonate => Sulfite. Alkanesulfonate + Reduced FMN + Oxygen <=> Aldehyde + FMN + Sulfite + H2O (R07210, EC 1.14.14.5). Catalysed by FMN reductase: LM5923_2499.
* Methanesulfonic acid => Sulfite. Methanesulfonic acid + Reduced FMN + Oxygen <=> FMN + Sulfite + H2O + Formaldehyde (R10206, EC 1.14.14.34, 1.14.14.5). Catalysed by FMN reductase: LM5923_2499.

[Modules complete in this genome]
* Cysteine biosynthesis, serine => cysteine (M00021)
